Pathway: Nucleotide metabolism - Fimbriimonas ginsengisoli
KEGG pathway fgi01232
Organism: Fimbriimonas ginsengisoli (Prokaryotes > Bacteria > Armatimonadota > Fimbriimonas)
The steps and any description are KEGG's general ones. This genome's genes are matched to them by orthology.
Class: Pathway map

Guanine ribonucleotide biosynthesis, IMP => GDP,GTP (module M00050, complete in this genome):
Step 1: IMP => Xanthosine 5'-phosphate. IMP + NAD+ + H2O <=> Xanthosine 5'-phosphate + NADH + H+ (R01130, EC 1.1.1.205). Catalysed by IMP dehydrogenase: OP10G_2965.
Step 2: Xanthosine 5'-phosphate => GMP. ATP + Xanthosine 5'-phosphate + Ammonia <=> AMP + Diphosphate + GMP (R01230, EC 6.3.5.2). Catalysed by GMP synthase (glutamine-hydrolysing): OP10G_3839. Alternatively: ATP + Xanthosine 5'-phosphate + L-Glutamine + H2O <=> AMP + Diphosphate + GMP + L-Glutamate (R01231, EC 6.3.5.2). Catalysed by GMP synthase (glutamine-hydrolysing): OP10G_3839.
Step 3: GMP <=> GDP. ATP + GMP <=> ADP + GDP (R00332, EC 2.7.4.8). Catalysed by guanylate kinase: OP10G_1896.
Step 4: GDP <=> GTP. ATP + GDP <=> ADP + GTP (R00330, EC 2.7.4.6). Catalysed by nucleoside-diphosphate kinase: OP10G_1908.

Pyrimidine ribonucleotide biosynthesis, UMP => UDP/UTP,CDP/CTP (module M00052, complete in this genome):
Step 1: UMP <=> UDP. ATP + UMP <=> ADP + UDP (R00158, EC 2.7.4.22). Catalysed by uridylate kinase: OP10G_3723.
Step 2: UDP <=> UTP. ATP + UDP <=> ADP + UTP (R00156, EC 2.7.4.6). Catalysed by nucleoside-diphosphate kinase: OP10G_1908.
Step 3: UTP => CTP. ATP + UTP + Ammonia <=> ADP + Orthophosphate + CTP (R00571, EC 6.3.4.2). Catalysed by CTP synthase: OP10G_1688. Alternatively: ATP + UTP + L-Glutamine + H2O <=> ADP + Orthophosphate + CTP + L-Glutamate (R00573, EC 6.3.4.2). Catalysed by CTP synthase: OP10G_1688.
Step 4: CTP <=> CDP. ATP + CDP <=> ADP + CTP (R00570, EC 2.7.4.6). Catalysed by nucleoside-diphosphate kinase: OP10G_1908.

Adenine ribonucleotide biosynthesis, IMP => ADP,ATP (module M00049, complete in this genome):
Step 1: IMP => N6-(1,2-Dicarboxyethyl)-AMP. GTP + IMP + L-Aspartate <=> GDP + Orthophosphate + N6-(1,2-Dicarboxyethyl)-AMP (R01135, EC 6.3.4.4). Catalysed by adenylosuccinate synthase: OP10G_2025.
Step 2: N6-(1,2-Dicarboxyethyl)-AMP => AMP. N6-(1,2-Dicarboxyethyl)-AMP <=> Fumarate + AMP (R01083, EC 4.3.2.2). Catalysed by adenylosuccinate lyase: OP10G_4001.
Step 3: AMP <=> ADP. ATP + AMP <=> 2 ADP (R00127, EC 2.7.4.3). Catalysed by adenylate kinase: OP10G_0601.
Step 4: ADP <=> ATP. ATP + NDP <=> ADP + Nucleoside triphosphate (R00331, EC 2.7.4.6). Catalysed by nucleoside-diphosphate kinase: OP10G_1908.

Deoxyribonucleotide biosynthesis, ADP/GDP/CDP/UDP => dATP/dGTP/dCTP/dUTP (module M00053, partly present):
Step 1: ADP => dADP. dADP + Thioredoxin disulfide + H2O <=> Thioredoxin + ADP (R02017, EC 1.17.4.1). Catalysed by ribonucleoside-diphosphate reductase alpha chain: OP10G_3827.
Step 2: dADP <=> dATP. ATP + dADP <=> ADP + dATP (R01137, EC 2.7.4.6). Catalysed by nucleoside-diphosphate kinase: OP10G_1908.
Step 3: New starting compound: GDP => dGDP. dGDP + Thioredoxin disulfide + H2O <=> GDP + Thioredoxin (R02019, EC 1.17.4.1). Catalysed by ribonucleoside-diphosphate reductase alpha chain: OP10G_3827.
Step 4: dGDP <=> dGTP. ATP + dGDP <=> ADP + dGTP (R01857, EC 2.7.4.6). Catalysed by nucleoside-diphosphate kinase: OP10G_1908.
Step 5: New starting compound: CDP => dCDP. dCDP + Thioredoxin disulfide + H2O <=> Thioredoxin + CDP (R02024, EC 1.17.4.1). Catalysed by ribonucleoside-diphosphate reductase alpha chain: OP10G_3827.
Step 6: dCDP <=> dCTP. ATP + dCDP <=> ADP + dCTP (R02326, EC 2.7.4.6). Catalysed by nucleoside-diphosphate kinase: OP10G_1908.
Step 7: New starting compound: UDP <=> dUDP. dUDP + Thioredoxin disulfide + H2O <=> Thioredoxin + UDP (R02018, EC 1.17.4.1). Catalysed by ribonucleoside-diphosphate reductase alpha chain: OP10G_3827.
Step 8: dUDP <=> dUTP. ATP + dUDP <=> ADP + dUTP (R02331, EC 2.7.4.6). Catalysed by nucleoside-diphosphate kinase: OP10G_1908.

Pyrimidine deoxyribonucleotide biosynthesis, UDP => dTTP (module M00938, partly present):
Step 1: UDP <=> dUDP. Reaction R02018 (OP10G_3827), as in step 7 of module M00053.
Step 2: dUDP <=> dUTP. Reaction R02331 (OP10G_1908), as in step 8 of module M00053.
Step 3: dUTP => dUMP. dUTP + H2O <=> dUMP + Diphosphate (R02100, EC 3.6.1.23). Catalysed by dUTP diphosphatase: OP10G_1425.
Step 4: dUMP => dTMP. 5,10-Methylenetetrahydrofolate + dUMP + NADPH + H+ <=> Tetrahydrofolate + dTMP + NADP+ (R06613, EC 2.1.1.148). Catalysed by thymidylate synthase (FAD): OP10G_0103.
Step 5: dTMP => dTDP. ATP + dTMP <=> ADP + dTDP (R02094, EC 2.7.4.9). Catalysed by dTMP kinase: OP10G_0795.
Step 6: dTDP <=> dTTP. ATP + dTDP <=> ADP + dTTP (R02093, EC 2.7.4.6). Catalysed by nucleoside-diphosphate kinase: OP10G_1908.

Adenine ribonucleotide degradation, AMP => Urate (module M00958, partly present):
Step 1: AMP => IMP. Reaction R00181. No gene is listed for this step.
Step 2: IMP => Inosine. IMP + H2O <=> Inosine + Orthophosphate (R01126, EC 3.1.3.5). Catalysed by 5'-nucleotidase: OP10G_2953; 5'/3'-nucleotidase: OP10G_0468.
Step 3: From the substrate of step 1: AMP => Adenosine. AMP + H2O <=> Adenosine + Orthophosphate (R00183, EC 3.1.3.5). Catalysed by 5'-nucleotidase: OP10G_2953; 5'/3'-nucleotidase: OP10G_0468.
Step 4: Adenosine => Inosine. Adenosine + H2O <=> Inosine + Ammonia (R01560, EC 3.5.4.4). Catalysed by adenosine deaminase: OP10G_2367, OP10G_3248.
Step 5: Inosine <=> Hypoxanthine. Reaction R01863. No gene is listed for this step.
Step 6: Hypoxanthine => Xanthine. Hypoxanthine + NAD+ + H2O <=> Xanthine + NADH + H+ (R01768, EC 1.17.1.4). Catalysed by xanthine dehydrogenase YagR molybdenum-binding subunit: OP10G_0676; xanthine dehydrogenase YagS FAD-binding subunit: OP10G_0675; xanthine dehydrogenase YagT iron-sulfur-binding subunit: OP10G_0674.
Step 7: Xanthine => Urate. Xanthine + NAD+ + H2O <=> Urate + NADH + H+ (R02103, EC 1.17.1.4). Catalysed by xanthine dehydrogenase YagR molybdenum-binding subunit: OP10G_0676; xanthine dehydrogenase YagS FAD-binding subunit: OP10G_0675; xanthine dehydrogenase YagT iron-sulfur-binding subunit: OP10G_0674.

Further reactions:
GMP => Guanosine. GMP + H2O <=> Guanosine + Orthophosphate (R01227, EC 3.1.3.5). Catalysed by 5'-nucleotidase: OP10G_2953; 5'/3'-nucleotidase: OP10G_0468.
Adenine <=> AMP. AMP + Diphosphate <=> Adenine + 5-Phospho-alpha-D-ribose 1-diphosphate (R00190, EC 2.4.2.7). Catalysed by adenine phosphoribosyltransferase: OP10G_4555.
Hypoxanthine => IMP. IMP + Diphosphate <=> Hypoxanthine + 5-Phospho-alpha-D-ribose 1-diphosphate (R01132, EC 2.4.2.8). Catalysed by hypoxanthine phosphoribosyltransferase: OP10G_4611.
dGTP => Deoxyguanosine. dGTP + H2O <=> Deoxyguanosine + Triphosphate (R01856, EC 3.1.5.1). Catalysed by dGTPase: OP10G_3855.
dGMP => Deoxyguanosine. dGMP + H2O <=> Deoxyguanosine + Orthophosphate (R01968, EC 3.1.3.5). Catalysed by 5'-nucleotidase: OP10G_2953; 5'/3'-nucleotidase: OP10G_0468.
Guanine => GMP. GMP + Diphosphate <=> Guanine + 5-Phospho-alpha-D-ribose 1-diphosphate (R01229, EC 2.4.2.8). Catalysed by hypoxanthine phosphoribosyltransferase: OP10G_4611.
dGMP <=> dGDP. ATP + dGMP <=> ADP + dGDP (R02090, EC 2.7.4.8). Catalysed by guanylate kinase: OP10G_1896.
Uracil => UMP. UMP + Diphosphate <=> Uracil + 5-Phospho-alpha-D-ribose 1-diphosphate (R00966, EC 2.4.2.9). Catalysed by uracil phosphoribosyltransferase: OP10G_4359; pyrimidine operon attenuation protein / uracil phosphoribosyltransferase: OP10G_1840.
UMP => Uridine. UMP + H2O <=> Uridine + Orthophosphate (R00963, EC 3.1.3.5). Catalysed by 5'-nucleotidase: OP10G_2953; 5'/3'-nucleotidase: OP10G_0468.
Uridine => UMP. ATP + Uridine <=> ADP + UMP (R00964, EC 2.7.1.48). Catalysed by uridine kinase: OP10G_3227.
Uridine => UMP. GTP + Uridine <=> GDP + UMP (R00968, EC 2.7.1.48). Catalysed by uridine kinase: OP10G_3227.
Uridine <=> Uracil. Uridine + Orthophosphate <=> Uracil + alpha-D-Ribose 1-phosphate (R01876, EC 2.4.2.2). Catalysed by pyrimidine-nucleoside phosphorylase: OP10G_1077.
CMP => Cytidine. CMP + H2O <=> Cytidine + Orthophosphate (R00511, EC 3.1.3.5). Catalysed by 5'-nucleotidase: OP10G_2953; 5'/3'-nucleotidase: OP10G_0468.
Cytidine => CMP. ATP + Cytidine <=> ADP + CMP (R00513, EC 2.7.1.48). Catalysed by uridine kinase: OP10G_3227.
CMP <=> CDP. ATP + CMP <=> ADP + CDP (R00512, EC 2.7.4.25). Catalysed by CMP/dCMP kinase: OP10G_4719.
Cytidine => CMP. GTP + Cytidine <=> GDP + CMP (R00517, EC 2.7.1.48). Catalysed by uridine kinase: OP10G_3227.
Cytidine => Uridine. Cytidine + H2O <=> Uridine + Ammonia (R01878, EC 3.5.4.5). Catalysed by cytidine deaminase: OP10G_3087.
Cytidine <=> Cytosine. Cytidine + Orthophosphate <=> Cytosine + alpha-D-Ribose 1-phosphate (R02296, EC 2.4.2.2). Catalysed by pyrimidine-nucleoside phosphorylase: OP10G_1077.
dCMP => dUMP. dCMP + H2O <=> dUMP + Ammonia (R01663, EC 3.5.4.12). Catalysed by dCMP deaminase: OP10G_3017.
dUMP => dUDP. ATP + dUMP <=> ADP + dUDP (R02098, EC 2.7.4.9). Catalysed by dTMP kinase: OP10G_0795.
dUMP => Deoxyuridine. dUMP + H2O <=> Deoxyuridine + Orthophosphate (R02102, EC 3.1.3.5). Catalysed by 5'-nucleotidase: OP10G_2953; 5'/3'-nucleotidase: OP10G_0468.
Deoxyuridine => dUMP. ATP + Deoxyuridine <=> ADP + dUMP (R02099, EC 2.7.1.21). Catalysed by thymidine kinase: OP10G_2808.
dCMP => Deoxycytidine. dCMP + H2O <=> Deoxycytidine + Orthophosphate (R01664, EC 3.1.3.5). Catalysed by 5'-nucleotidase: OP10G_2953; 5'/3'-nucleotidase: OP10G_0468.
dCMP <=> dCDP. ATP + dCMP <=> ADP + dCDP (R01665, EC 2.7.4.25). Catalysed by CMP/dCMP kinase: OP10G_4719.
Deoxycytidine => Deoxyuridine. Deoxycytidine + H2O <=> Deoxyuridine + Ammonia (R02485, EC 3.5.4.5). Catalysed by cytidine deaminase: OP10G_3087.
dTMP => Thymidine. dTMP + H2O <=> Thymidine + Orthophosphate (R01569, EC 3.1.3.5). Catalysed by 5'-nucleotidase: OP10G_2953; 5'/3'-nucleotidase: OP10G_0468.
Thymidine => dTMP. ATP + Thymidine <=> ADP + dTMP (R01567, EC 2.7.1.21). Catalysed by thymidine kinase: OP10G_2808.
Thymidine <=> Thymine. Thymidine + Orthophosphate <=> Thymine + 2-Deoxy-D-ribose 1-phosphate (R01570, EC 2.4.2.2). Catalysed by pyrimidine-nucleoside phosphorylase: OP10G_1077.
dTTP => dTMP. dTTP + H2O <=> dTMP + Diphosphate (R11323, EC 3.6.1.-). Catalysed by nucleoside triphosphate pyrophosphatase: OP10G_1847.
Xanthine => Xanthosine 5'-phosphate. Xanthosine 5'-phosphate + Diphosphate <=> Xanthine + 5-Phospho-alpha-D-ribose 1-diphosphate (R02142, EC 2.4.2.8). Catalysed by hypoxanthine phosphoribosyltransferase: OP10G_4611.
Xanthosine 5'-phosphate => Xanthosine. Xanthosine 5'-phosphate + H2O <=> Xanthosine + Orthophosphate (R02719, EC 3.1.3.5). Catalysed by 5'-nucleotidase: OP10G_2953; 5'/3'-nucleotidase: OP10G_0468.
UTP => UMP. UTP + H2O <=> UMP + Diphosphate (R00662, EC 3.6.1.-). Catalysed by nucleoside triphosphate pyrophosphatase: OP10G_1847.
CTP => CMP. CTP + H2O <=> CMP + Diphosphate (R00515, EC 3.6.1.-). Catalysed by nucleoside triphosphate pyrophosphatase: OP10G_1847.
XTP => Xanthosine 5'-phosphate. XTP + H2O <=> Xanthosine 5'-phosphate + Diphosphate (R02720, EC 3.6.1.66). Catalysed by XTP/dITP diphosphohydrolase: OP10G_0467.
dIDP <=> dITP. ATP + dIDP <=> ADP + dITP (R03530, EC 2.7.4.6). Catalysed by nucleoside-diphosphate kinase: OP10G_1908.
dITP => 2'-Deoxyinosine 5'-phosphate. dITP + H2O <=> 2'-Deoxyinosine 5'-phosphate + Diphosphate (R03531, EC 3.6.1.66). Catalysed by XTP/dITP diphosphohydrolase: OP10G_0467.
2'-Deoxyinosine 5'-phosphate => Deoxyinosine. 2'-Deoxyinosine 5'-phosphate + H2O <=> Deoxyinosine + Orthophosphate (R12958, EC 3.1.3.5). Catalysed by 5'-nucleotidase: OP10G_2953; 5'/3'-nucleotidase: OP10G_0468.
IDP <=> ITP. ATP + IDP <=> ADP + ITP (R00722, EC 2.7.4.6). Catalysed by nucleoside-diphosphate kinase: OP10G_1908.
dAMP <=> dADP. ATP + dAMP <=> ADP + dADP (R01547, EC 2.7.4.3). Catalysed by adenylate kinase: OP10G_0601.
dAMP => Deoxyadenosine. dAMP + H2O <=> Deoxyadenosine + Orthophosphate (R02088, EC 3.1.3.5). Catalysed by 5'-nucleotidase: OP10G_2953; 5'/3'-nucleotidase: OP10G_0468.
Deoxyadenosine => Deoxyinosine. Deoxyadenosine + H2O <=> Deoxyinosine + Ammonia (R02556, EC 3.5.4.4). Catalysed by adenosine deaminase: OP10G_2367, OP10G_3248.

Modules complete in this genome:
Adenine ribonucleotide biosynthesis, IMP => ADP,ATP (M00049)
Guanine ribonucleotide biosynthesis, IMP => GDP,GTP (M00050)
Pyrimidine ribonucleotide biosynthesis, UMP => UDP/UTP,CDP/CTP (M00052)
